SRR9205701.asm1 (Gibbons-Lab/2021_microbiome_course_data): Purine and Pyrimidine Biosynthesis
Organism: an organism or community that the file does not name
28 reactions and 28 genes.
The model file names no subsystems; reactions are grouped by the subsystem or pathway that their identifiers have in BiGG, VMH, KEGG or MetaCyc, so a group may be only a fragment of its pathway.

1. Adenylosuccinate synthase (ADSS), EC 6.3.4.4
   L-Aspartate + GTP + IMP => N6-(1,2-Dicarboxyethyl)-AMP + GDP + 2 H+ + Phosphate  (cytosol)
   Genes: k141_31_157

2. Adenylsuccinate lyase (ADSL1r), EC 4.3.2.2
   N6-(1,2-Dicarboxyethyl)-AMP <=> AMP + Fumarate  (cytosol)
   Genes: k141_32_32

3. Adenylosuccinate lyase (ADSL2r), EC 4.3.2.2
   (S)-2-[5-Amino-1-(5-phospho-D-ribosyl)imidazole-4-carboxamido]succinate <=> 5-Amino-1-(5-Phospho-D-ribosyl)imidazole-4-carboxamide + Fumarate  (cytosol)
   Genes: k141_32_32

4. Phosphoribosylaminoimidazolecarboxamide formyltransferase (AICART), EC 2.1.2.3
   10-Formyltetrahydrofolate + 5-Amino-1-(5-Phospho-D-ribosyl)imidazole-4-carboxamide <=> 5-Formamido-1-(5-phospho-D-ribosyl)imidazole-4-carboxamide + 5,6,7,8-Tetrahydrofolate  (cytosol)
   Genes: k141_21_15

5. IMP cyclohydrolase (IMPC), EC 2.1.2.3, 3.5.4.10
   H2O + IMP <=> 5-Formamido-1-(5-phospho-D-ribosyl)imidazole-4-carboxamide  (cytosol)
   Genes: k141_21_15

6. Phosphoribosylglycinamide formyltransferase (GARFT), EC 2.1.2.2
   10-Formyltetrahydrofolate + N1-(5-Phospho-D-ribosyl)glycinamide <=> N2-Formyl-N1-(5-phospho-D-ribosyl)glycinamide + H+ + 5,6,7,8-Tetrahydrofolate  (cytosol)
   Genes: k141_21_14 or k141_21_16 or k141_36_37

7. Phosphoribosylformylglycinamidine synthase (PRFGS), EC 6.3.5.3
   ATP + N2-Formyl-N1-(5-phospho-D-ribosyl)glycinamide + L-Glutamine + H2O => ADP + 2-(Formamido)-N1-(5-phospho-D-ribosyl)acetamidine + L-Glutamate + 2 H+ + Phosphate  (cytosol)
   Genes: k141_21_20

8. Phosphoribosylaminoimidazole synthase (PRAIS), EC 6.3.3.1
   ATP + 2-(Formamido)-N1-(5-phospho-D-ribosyl)acetamidine => ADP + 5-amino-1-(5-phospho-D-ribosyl)imidazole + H+ + Phosphate  (cytosol)
   Genes: k141_21_14 or k141_21_17

9. Phosphoribosylaminoimidazole carboxylase (AIRC2), EC 6.3.4.18
   5-amino-1-(5-phospho-D-ribosyl)imidazole + ATP + Bicarbonate => 5-phosphoribosyl-5-carboxyaminoimidazole + ADP + H+ + Phosphate  (cytosol)
   Genes: k141_21_21 or k141_21_22

10. Phosphoribosylaminoimidazole carboxylase (mutase rxn) (AIRC3), EC 5.4.99.18
   5-amino-1-(5-phospho-D-ribosyl)imidazole-4-carboxylate <=> 5-phosphoribosyl-5-carboxyaminoimidazole  (cytosol)
   Genes: k141_21_22

11. Fumarate dependent DHORD (DHORDfum), EC 1.3.98.1
   (S)-Dihydroorotate + Fumarate => Orotate + Succinate  (cytosol)
   Genes: k141_21_183 or k141_21_207 or k141_21_41

12. Orotate phosphoribosyltransferase (ORPT), EC 2.4.2.10
   Orotidine 5'-phosphate + Diphosphate <=> Orotate + 5-Phospho-alpha-D-ribose 1-diphosphate  (cytosol)
   Genes: k141_21_37

13. Glutamine phosphoribosyldiphosphate amidotransferase (GLUPRT), EC 2.4.2.14
   L-Glutamine + H2O + 5-Phospho-alpha-D-ribose 1-diphosphate => L-Glutamate + Diphosphate + 5-Phospho-beta-D-ribosylamine  (cytosol)
   Genes: k141_21_18

14. Phosphoribosylglycinamide synthase (PRAGSr), EC 6.3.4.13
   ATP + Glycine + 5-Phospho-beta-D-ribosylamine <=> ADP + N1-(5-Phospho-D-ribosyl)glycinamide + H+ + Phosphate  (cytosol)
   Genes: k141_21_14 or k141_21_17

15. GAR transformylase-T (GART), EC 2.1.2.-
   ATP + Formate + N1-(5-Phospho-D-ribosyl)glycinamide => ADP + N2-Formyl-N1-(5-phospho-D-ribosyl)glycinamide + H+ + Phosphate  (cytosol)
   Genes: k141_21_16 or k141_36_37

16. Aspartate carbamoyltransferase (ASPCT), EC 2.1.3.2
   L-Aspartate + Carbamoyl phosphate => N-Carbamoyl-L-aspartate + H+ + Phosphate  (cytosol)
   Genes: k141_21_36 or k141_21_43 or (k141_21_36 and k141_21_45)

17. Dihydroorotase (DHORTS), EC 3.5.2.3
   (S)-Dihydroorotate + H2O <=> N-Carbamoyl-L-aspartate + H+  (cytosol)
   Genes: k141_21_36 or k141_21_45

18. CTP synthase (glutamine) (CTPS2), EC 6.3.4.2
   ATP + L-Glutamine + H2O + UTP => ADP + CTP + L-Glutamate + 2 H+ + Phosphate  (cytosol)
   Genes: k141_7_67

19. Dihydoorotic acid dehydrogenase (quinone8) (DHORD2)
   (S)-Dihydroorotate + Ubiquinone-8 => Orotate + Ubiquinol-8  (cytosol)
   Genes: k141_21_183 or k141_21_42 or (k141_21_41 and k141_21_42)

20. Dihydroorotic acid (menaquinone-8) (DHORD5)
   (S)-Dihydroorotate + Menaquinone 8 => Menaquinol 8 + Orotate  (cytosol)
   Genes: k141_21_183 or (k141_21_41 and k141_21_42)

21. Dihydoorotic acid dehydrogenase  irreversible (DHORDi), EC 1.3.99.11
   (S)-Dihydroorotate + O2 => Hydrogen peroxide + Orotate  (cytosol)
   Genes: k141_21_183 or (k141_21_41 and k141_21_42)

22. IMP dehydrogenase (IMPD), EC 1.1.1.205
   H2O + IMP + NAD+ => H+ + NADH + Xanthosine 5'-phosphate  (cytosol)
   Genes: k141_48_30

23. GMP synthase (GMPS), EC 6.3.5.2
   ATP + Ammonium + Xanthosine 5'-phosphate => AMP + GMP + 2 H+ + Diphosphate  (cytosol)
   Genes: k141_48_29

24. Guanylate kinase  GMPdATP (GK2), EC 2.7.4.8
   DATP + GMP <=> DADP + GDP  (cytosol)
   Genes: k141_71_161

25. GMP synthase (GMPS2), EC 6.3.5.2
   ATP + L-Glutamine + H2O + Xanthosine 5'-phosphate => AMP + L-Glutamate + GMP + 2 H+ + Diphosphate  (cytosol)
   Genes: k141_48_29

26. Orotidine-5'-phosphate decarboxylase (OMPDC), EC 4.1.1.23
   H+ + Orotidine 5'-phosphate => CO2 + UMP  (cytosol)
   Genes: k141_21_40

27. Phosphoribosylaminoimidazolesuccinocarboxamide synthase (PRASCSi), EC 6.3.2.6
   5-amino-1-(5-phospho-D-ribosyl)imidazole-4-carboxylate + L-Aspartate + ATP => (S)-2-[5-Amino-1-(5-phospho-D-ribosyl)imidazole-4-carboxamido]succinate + ADP + H+ + Phosphate  (cytosol)
   Genes: k141_21_19

28. YUMP synthetase (YUMPS)
   Alpha-D-Ribose 5-phosphate + Uracil <=> H2O + Pseudouridine 5 phosphate  (cytosol)
   Genes: k141_31_164 or k141_55_200 or (k141_31_164 and k141_72_328)